Cardiolipin Biosynthesis CL(14:0/18:2(9Z,11Z)/i-24:0/i-24:0) (SMP0201104, PW202797)

Organism: Homo sapiens
Category: Metabolite Pathway / Metabolic

Summary:
Cardiolipin (CL) is an important component of the inner mitochondrial membrane where it constitutes about 20% of the total lipid composition. It is essential for the optimal function of numerous enzymes that are involved in mitochondrial energy metabolism (Wikipedia). Cardiolipin biosynthesis occurs mainly in the mitochondria, but there also exists an alternative synthesis route for CDP-diacylglycerol that takes place in the endoplasmic reticulum. This second route may supplement this pathway. All membrane-localized enzymes are coloured dark green in the image. First, dihydroxyacetone phosphate (or glycerone phosphate) from glycolysis is used by the cytosolic enzyme glycerol-3-phosphate dehydrogenase [NAD(+)] to synthesize sn-glycerol 3-phosphate. Second, the mitochondrial outer membrane enzyme glycerol-3-phosphate acyltransferase esterifies an acyl-group to the sn-1 position of sn-glycerol 3-phosphate to form 1-acyl-sn-glycerol 3-phosphate (lysophosphatidic acid or LPA). Third, the enzyme 1-acyl-sn-glycerol-3-phosphate acyltransferase converts LPA into phosphatidic acid (PA or 1,2-diacyl-sn-glycerol 3-phosphate) by esterifying an acyl-group to the sn-2 position of the glycerol backbone. PA is then transferred to the inner mitochondrial membrane to continue cardiolipin synthesis. Fourth, magnesium-dependent phosphatidate cytidylyltransferase catalyzes the conversion of PA into CDP-diacylglycerol. Fifth, CDP-diacylglycerol--glycerol-3-phosphate 3-phosphatidyltransferase synthesizes phosphatidylglycerophosphate (PGP). Sixth, phosphatidylglycerophosphatase and protein-tyrosine phosphatase dephosphorylates PGP to form phosphatidylglycerol (PG). Last, cardiolipin synthase catalyzes the synthesis of cardiolipin by transferring a phosphatidyl group from a second CDP-diacylglycerol to PG. It requires a divalent metal cation cofactor.

Reactions among these elements:
1. Dihydroxyacetone phosphate + NADH => Glycerol 3-phosphate + NAD; catalyst: Glycerol-3-phosphate dehydrogenase [NAD(+)], cytoplasmic (GPD1)
2. Tetradecanoyl-CoA  + Glycerol 3-phosphate => Coenzyme A + LysoPA(14:0/0:0); catalyst: Glycerol-3-phosphate acyltransferase (GPAM), glycerol-3-phosphate acyltransferase

Proteins:
Glycerol-3-phosphate dehydrogenase [NAD(+)], cytoplasmic (GPD1, P21695); 1-Acyl-sn-glycerol-3-phosphate acyltransferase epsilon (AGPAT5, Q9NUQ2); Phosphatidate cytidylyltransferase 2 (CDS2, O95674); CDP-diacylglycerol--glycerol-3-phosphate 3-phosphatidyltransferase, mitochondrial (PGS1, Q32NB8); Phosphatidylglycerophosphatase and protein-tyrosine phosphatase 1 (PTPMT1, Q8WUK0); Cardiolipin synthase (CRLS1, Q9UJA2); Glycerol-3-phosphate acyltransferase

Genes in the diagram:
GPAM

Metabolites:
(9Z,11Z)-Octadecadienoyl-CoA; CDP-DG(i-24:0/i-24:0); Coenzyme A; Cytidine monophosphate; Cytidine triphosphate; Dihydroxyacetone phosphate; Glycerol 3-phosphate; Hydrogen Ion; LysoPA(14:0/0:0); NAD; NADH; PG(16:0/16:0); Phosphate; Pyrophosphate; Tetradecanoyl-CoA ; Water

References:
PMID 16678169, PMID 21173190, PMID 22409430, PMID 18238778, PMID 16460752, PMID 24549054, PMID 7772607, PMID 14702039, PMID 17974005